Glutamate metabolism in Treponema socranskii subsp socranskii VPI DR56BR1116 ATCC 35536
Subsystem of AGORA2 Treponema socranskii subsp socranskii VPI DR56BR1116 ATCC 35536, a genome-scale metabolic model of Treponema socranskii subsp socranskii VPI DR56BR1116 ATCC 35536, version 2.01. It holds 5 reactions and 6 genes.

1. glutamate racemase (GLUR), EC 5.1.1.3
   D-Glutamate <=> L-glutamate  (cytosol)
   Genes: HMPREF1325_RS10100

2. Glutamine Synthetase (GLNS), EC 6.3.1.2
   ATP + L-glutamate + Ammonium => ADP + L-glutamine + H+ + phosphate  (cytosol)
   Genes: HMPREF1325_RS10230

3. glutaminase (GLUN), EC 1.4.1.13, 1.4.7.1, 3.5.1.2, 3.5.1.38, 4.3.3.6, 6.3.4.2, 6.3.5.2, 6.3.5.4, 6.3.5.5
   L-glutamine + H2O => L-glutamate + Ammonium  (cytosol)
   Genes: HMPREF1325_RS04980

4. glutamate dehydrogenase (NADP) (GLUDy), EC 1.4.1.4
   L-glutamate + H2O + NADP+ <=> 2-Oxoglutarate + H+ + NADPH + Ammonium  (cytosol)
   Genes: HMPREF1325_RS07810

5. L-Glutamate:NADP+ oxidoreductase (transaminating) (GLUOX), EC 1.4.1.13
   2 L-glutamate + NADP+ <=> 2-Oxoglutarate + L-glutamine + H+ + NADPH  (cytosol)
   Genes: HMPREF1325_RS06010 and HMPREF1325_RS07215